AGORA2 Bifidobacterium longum DJO10A: Vitamin B12 metabolism
Organism: Bifidobacterium longum DJO10A
15 reactions.

- ATP + Cobinamide + H+ <=> Adenosyl cobinamide + triphosphate(5-) in the cytosol. Cobinamide adenyltransferase (EC 2.5.1.17), no gene assigned. MetaNetX MNXR81868.
- Adenosyl cobinamide + ATP => Adenosyl cobinamide phosphate + ADP + H+ in the cytosol. Adenosyl cobinamide kinase (EC 2.7.1.156), no gene assigned. MetaNetX MNXR81559.
- Adenosyl cobinamide phosphate + GTP + H+ => Adenosine-GDP-cobinamide + Diphosphate in the cytosol. Adenosyl cobinamide phosphate guanyltransferase (EC 2.7.1.156), no gene assigned. MetaNetX MNXR356.
- Adenosine-GDP-cobinamide + N1-(alpha-D-ribosyl)-5,6-dimethylbenzimidazole => Adenosylcobalamin + GMP + H+ in the cytosol. Adenosylcobalamin 5-phosphate synthase (EC 3.1.3.73), no gene assigned. MetaNetX MNXR81563.
- ATP + Cob(I)alamin + H+ <=> Adenosylcobalamin + triphosphate(5-) in the cytosol. cob(I)alamin adenosyltransferase (EC 2.5.1.17), no gene assigned. MetaNetX MNXR81874.
- S-Adenosyl-L-methionine + cobalt-precorrin 4 => S-Adenosyl-L-homocysteine + cobalt-precorrin 5 + H+ in the cytosol. precorrin-4 C11-methyltransferase (EC 2.1.1.133), no gene assigned. MetaNetX MNXR68568.
- S-Adenosyl-L-methionine + cobalt-precorrin 5 + H2O => Acetaldehyde + S-Adenosyl-L-homocysteine + cobalt-precorrin 6 + H+ in the cytosol. precorrin-5 C1-methyltransferase (EC 2.1.1.-), no gene assigned. MetaNetX MNXR68569.
- 2 S-Adenosyl-L-methionine + Coproporphyrinogen III => 2 CO2 + 2 5-Deoxyadenosine + 2 L-methionine + Protoporphyrinogen IX in the cytosol. Oxygen Independent coproporphyrinogen-III oxidase (EC 1.3.99.22), no gene assigned. MetaNetX MNXR1273.
- 3 Fumarate + Protoporphyrinogen IX => Protoporphyrin + 3 Succinate in the cytosol. protoporphyrinogen oxidase (anaerobic) (EC 1.3.3.4), no gene assigned. MetaNetX MNXR69778.
- 2 Cob(II)yrinate a,c diamide + NADH => 2 Cob(I)yrinate a,c diamide + H+ + NAD+ in the cytosol. cob(II)yrinic acid a,c-diamide reductase (EC 1.16.8.1), no gene assigned. MetaNetX MNXR71302.
- ATP + L-threonine => ADP + H+ + L-Threonine O-3-phosphate in the cytosol. L threonine kinase (EC 2.7.1.177), no gene assigned. MetaNetX MNXR27465.
- N1-(5-Phospho-alpha-D-ribosyl)-5,6-dimethylbenzimidazole + H2O => phosphate + N1-(alpha-D-ribosyl)-5,6-dimethylbenzimidazole in the cytosol. alpha-ribazole 5-phosphate phosphatase (EC 3.1.3.-), no gene assigned. MetaNetX MNXR4671.
- 2 S-Adenosyl-L-methionine + Uroporphyrinogen III => 2 S-Adenosyl-L-homocysteine + dihydrosirohydrochlorin + H+ in the cytosol. uroporphyrinogen methyltransferase (EC 2.1.1.107), no gene assigned. MetaNetX MNXR5286.
- dihydrosirohydrochlorin + NAD+ => H+ + NADH + sirohydrochlorin in the cytosol. sirohydrochlorin dehydrogenase (NAD) (EC 1.3.1.76, 2.1.1.107), no gene assigned. MetaNetX MNXR69898.
- Fe2+ + sirohydrochlorin => 3 H+ + Siroheme in the cytosol. sirohydrochlorin ferrochelatase (EC 2.1.1.107, 1.3.1.76, 4.99.1.4), no gene assigned. MetaNetX MNXR69900.